Pathway: Nitrogen cycle - Pyramidobacter piscolens
KEGG pathway ppio01310
Organism: Pyramidobacter piscolens (Prokaryotes > Bacteria > Synergistota > Pyramidobacter)
The steps and any description are KEGG's general ones. This genome's genes are matched to them by orthology.
Class: Pathway map

[Reactions]
* Nitrogen => Ammonia. 16 ATP + Nitrogen + 8 Reduced ferredoxin + 8 H+ + 16 H2O <=> 16 Orthophosphate + 16 ADP + 8 Oxidized ferredoxin + 2 Ammonia + Hydrogen (R05185, EC 1.18.6.1). Catalysed by nitrogenase iron protein NifH: CE91St28_01110.
